A KEGG organism pathway
Organism: Photobacterium ganghwense (Prokaryotes > Bacteria > other Gammaproteobacteria > Photobacterium)
The steps and any description are KEGG's general ones. This genome's genes are matched to them by orthology.
Only part of this genome's gene assignments is listed here. (part 2 of 9)

Reaction sequence 6
(9) Fumarate <=> (S)-Malate. (S)-Malate <=> Fumarate + H2O (R01082, EC 4.2.1.2). Catalysed by fumarate hydratase, class I: FH974_10260; fumarate hydratase, class II: FH974_14805, FH974_22480.
(10) (S)-Malate <=> Oxaloacetate. (S)-Malate + NAD+ <=> Oxaloacetate + NADH + H+ (R00342, EC 1.1.1.37). Catalysed by malate dehydrogenase: mdh (FH974_14030).

Reaction sequence 7
(1) Pyruvate <=> (S)-2-Acetolactate. (S)-2-Acetolactate + CO2 <=> 2 Pyruvate (R00226, EC 2.2.1.6). Catalysed by acetolactate synthase I/II/III large subunit: FH974_13855, FH974_15805; acetolactate synthase I/III small subunit: ilvN (FH974_13850); acetolactate synthase II small subunit: ilvM (FH974_15810).
(2) (S)-2-Acetolactate <=> 3-Hydroxy-3-methyl-2-oxobutanoic acid (R05071, EC 1.1.1.86). Catalysed by ketol-acid reductoisomerase: ilvC (FH974_15620).
(3) 3-Hydroxy-3-methyl-2-oxobutanoic acid => (R)-2,3-Dihydroxy-3-methylbutanoate. (R)-2,3-Dihydroxy-3-methylbutanoate + NADP+ <=> 3-Hydroxy-3-methyl-2-oxobutanoic acid + NADPH + H+ (R04440, EC 1.1.1.86). Catalysed by ketol-acid reductoisomerase: ilvC.
- Alternative to steps 2-3: (S)-2-Acetolactate => (R)-2,3-Dihydroxy-3-methylbutanoate. (R)-2,3-Dihydroxy-3-methylbutanoate + NADP+ <=> (S)-2-Acetolactate + NADPH + H+ (R04439, EC 1.1.1.86). Catalysed by ketol-acid reductoisomerase: ilvC.
(4) (R)-2,3-Dihydroxy-3-methylbutanoate <=> 3-Methyl-2-oxobutanoic acid. (R)-2,3-Dihydroxy-3-methylbutanoate <=> 3-Methyl-2-oxobutanoic acid + H2O (R04441, EC 4.2.1.9). Catalysed by dihydroxy-acid dehydratase: ilvD (FH974_15820).
(5) 3-Methyl-2-oxobutanoic acid <=> L-Valine. L-Valine + 2-Oxoglutarate <=> 3-Methyl-2-oxobutanoic acid + L-Glutamate (R01214, EC 2.6.1.42). Catalysed by branched-chain amino acid aminotransferase: ilvE (FH974_15815).
(6) New starting compound: 2-Oxobutanoate <=> (S)-2-Aceto-2-hydroxybutanoate. Pyruvate + 2-Oxobutanoate <=> (S)-2-Aceto-2-hydroxybutanoate + CO2 (R08648, EC 2.2.1.6). Catalysed by acetolactate synthase I/II/III large subunit: FH974_13855, FH974_15805; acetolactate synthase I/III small subunit: ilvN; acetolactate synthase II small subunit: ilvM.
(7) (S)-2-Aceto-2-hydroxybutanoate <=> (R)-3-Hydroxy-3-methyl-2-oxopentanoate (R05069, EC 1.1.1.86). Catalysed by ketol-acid reductoisomerase: ilvC.
(8) (R)-3-Hydroxy-3-methyl-2-oxopentanoate => (R)-2,3-Dihydroxy-3-methylpentanoate. (R)-2,3-Dihydroxy-3-methylpentanoate + NADP+ <=> (R)-3-Hydroxy-3-methyl-2-oxopentanoate + NADPH + H+ (R05068, EC 1.1.1.86). Catalysed by ketol-acid reductoisomerase: ilvC.
(9) (R)-2,3-Dihydroxy-3-methylpentanoate <=> (S)-3-Methyl-2-oxopentanoic acid. (R)-2,3-Dihydroxy-3-methylpentanoate <=> (S)-3-Methyl-2-oxopentanoic acid + H2O (R05070, EC 4.2.1.9). Catalysed by dihydroxy-acid dehydratase: ilvD.
(10) (S)-3-Methyl-2-oxopentanoic acid <=> L-Isoleucine. L-Isoleucine + 2-Oxoglutarate <=> (S)-3-Methyl-2-oxopentanoic acid + L-Glutamate (R02199, EC 2.6.1.42). Catalysed by branched-chain amino acid aminotransferase: ilvE.

Reaction sequence 8
(1) L-Glutamate <=> L-Glutamyl-tRNA(Glu). tRNA(Glu) + L-Glutamate + ATP <=> L-Glutamyl-tRNA(Glu) + Diphosphate + AMP (R05578, EC 6.1.1.17). Catalysed by glutamyl-tRNA synthetase: gltX (FH974_11830).
(2) L-Glutamyl-tRNA(Glu) <=> (S)-4-Amino-5-oxopentanoate. L-Glutamyl-tRNA(Glu) + NADPH + H+ <=> (S)-4-Amino-5-oxopentanoate + tRNA(Glu) + NADP+ (R04109, EC 1.2.1.70). Catalysed by glutamyl-tRNA reductase: hemA (FH974_03730).
(3) (S)-4-Amino-5-oxopentanoate <=> 5-Aminolevulinate. 5-Aminolevulinate <=> (S)-4-Amino-5-oxopentanoate (R02272, EC 5.4.3.8). Catalysed by glutamate-1-semialdehyde 2,1-aminomutase: hemL (FH974_13370).
(4) 5-Aminolevulinate <=> Porphobilinogen. 2 5-Aminolevulinate <=> Porphobilinogen + 2 H2O (R00036, EC 4.2.1.24). Catalysed by porphobilinogen synthase: hemB (FH974_15535), hemB (FH974_18040).
(5) Porphobilinogen <=> Hydroxymethylbilane. 4 Porphobilinogen + H2O <=> Hydroxymethylbilane + 4 Ammonia (R00084, EC 2.5.1.61). Catalysed by hydroxymethylbilane synthase: hemC (FH974_15495).
(6) Hydroxymethylbilane <=> Uroporphyrinogen III. Hydroxymethylbilane <=> Uroporphyrinogen III + H2O (R03165, EC 4.2.1.75). Catalysed by uroporphyrinogen-III synthase: FH974_15500.
(7) Uroporphyrinogen III <=> Coproporphyrinogen III. Uroporphyrinogen III <=> Coproporphyrinogen III + 4 CO2 (R03197, EC 4.1.1.37). Catalysed by uroporphyrinogen decarboxylase: hemE (FH974_14930).
(8) Coproporphyrinogen III <=> Protoporphyrinogen IX. Coproporphyrinogen III + Oxygen <=> Protoporphyrinogen IX + 2 CO2 + 2 H2O (R03220, EC 1.3.3.3). Catalysed by coproporphyrinogen III oxidase: hemF (FH974_15695). Alternatively: Coproporphyrinogen III + 2 S-Adenosyl-L-methionine <=> Protoporphyrinogen IX + 2 CO2 + 2 L-Methionine + 2 5'-Deoxyadenosine (R06895, EC 1.3.98.3). Catalysed by oxygen-independent coproporphyrinogen III oxidase: hemN (FH974_15345).
(9) Protoporphyrinogen IX <=> Protoporphyrin. Protoporphyrinogen IX + 3 Quinone <=> Protoporphyrin + 3 Hydroquinone (R09489, EC 1.3.5.3). Catalysed by menaquinone-dependent protoporphyrinogen oxidase: hemG (FH974_00110).
(10) Protoporphyrin <=> Heme. Protoporphyrin + Fe2+ <=> Heme + 2 H+ (R00310, EC 4.98.1.1). Catalysed by protoporphyrin/coproporphyrin ferrochelatase: hemH (FH974_04605).

Reaction sequence 9
(1) 5-Phospho-alpha-D-ribose 1-diphosphate <=> 1-(5-Phospho-D-ribosyl)-ATP. 1-(5-Phospho-D-ribosyl)-ATP + Diphosphate <=> ATP + 5-Phospho-alpha-D-ribose 1-diphosphate (R01071, EC 2.4.2.17). Catalysed by ATP phosphoribosyltransferase: hisG (FH974_04955).
(2) 1-(5-Phospho-D-ribosyl)-ATP <=> Phosphoribosyl-AMP. 1-(5-Phospho-D-ribosyl)-ATP + H2O <=> Phosphoribosyl-AMP + Diphosphate (R04035, EC 3.6.1.31). Catalysed by phosphoribosyl-AMP cyclohydrolase / phosphoribosyl-ATP pyrophosphohydrolase: FH974_04920.
(3) Phosphoribosyl-AMP <=> 5-(5-Phospho-D-ribosylaminoformimino)-1-(5-phosphoribosyl)-imidazole-4-carboxamide. Phosphoribosyl-AMP + H2O <=> 5-(5-Phospho-D-ribosylaminoformimino)-1-(5-phosphoribosyl)-imidazole-4-carboxamide (R04037, EC 3.5.4.19). Catalysed by phosphoribosyl-AMP cyclohydrolase / phosphoribosyl-ATP pyrophosphohydrolase: FH974_04920.
(4) 5-(5-Phospho-D-ribosylaminoformimino)-1-(5-phosphoribosyl)-imidazole-4-carboxamide <=> N-(5'-Phospho-D-1'-ribulosylformimino)-5-amino-1-(5''-phospho-D-ribosyl)-4-imidazolecarboxamide (R04640, EC 5.3.1.16). Catalysed by phosphoribosylformimino-5-aminoimidazole carboxamide ribotide isomerase: hisA (FH974_04930).
(5) N-(5'-Phospho-D-1'-ribulosylformimino)-5-amino-1-(5''-phospho-D-ribosyl)-4-imidazolecarboxamide <=> D-erythro-1-(Imidazol-4-yl)glycerol 3-phosphate. N-(5'-Phospho-D-1'-ribulosylformimino)-5-amino-1-(5''-phospho-D-ribosyl)-4-imidazolecarboxamide + L-Glutamine <=> D-erythro-1-(Imidazol-4-yl)glycerol 3-phosphate + 1-(5'-Phosphoribosyl)-5-amino-4-imidazolecarboxamide + L-Glutamate (R04558, EC 4.3.2.10). Catalysed by imidazole glycerol-phosphate synthase subunit HisF: hisF (FH974_04925); imidazole glycerol-phosphate synthase subunit HisH: hisH (FH974_04935).
(6) D-erythro-1-(Imidazol-4-yl)glycerol 3-phosphate <=> 3-(Imidazol-4-yl)-2-oxopropyl phosphate. D-erythro-1-(Imidazol-4-yl)glycerol 3-phosphate <=> 3-(Imidazol-4-yl)-2-oxopropyl phosphate + H2O (R03457, EC 4.2.1.19). Catalysed by imidazoleglycerol-phosphate dehydratase / histidinol-phosphatase: hisB (FH974_04940).
(7) 3-(Imidazol-4-yl)-2-oxopropyl phosphate <=> L-Histidinol phosphate. L-Histidinol phosphate + 2-Oxoglutarate <=> 3-(Imidazol-4-yl)-2-oxopropyl phosphate + L-Glutamate (R03243, EC 2.6.1.9). Catalysed by histidinol-phosphate aminotransferase: FH974_04945, hisC (FH974_16760).
(8) L-Histidinol phosphate <=> L-Histidinol. L-Histidinol phosphate + H2O <=> L-Histidinol + Orthophosphate (R03013, EC 3.1.3.15). Catalysed by imidazoleglycerol-phosphate dehydratase / histidinol-phosphatase: hisB; histidinol-phosphatase: FH974_18850.
(9) L-Histidinol <=> L-Histidinal. L-Histidinol + NAD+ <=> L-Histidinal + NADH + H+ (R03012, EC 1.1.1.23). Catalysed by histidinol dehydrogenase: hisD (FH974_04950).
(10) L-Histidinal <=> L-Histidine. L-Histidinal + H2O + NAD+ <=> L-Histidine + NADH + H+ (R01163, EC 1.1.1.23). Catalysed by histidinol dehydrogenase: hisD.

Reaction sequence 10
(1) UDP-N-acetyl-alpha-D-glucosamine <=> UDP-3-O-(3-hydroxytetradecanoyl)-N-acetylglucosamine. (3R)-3-Hydroxytetradecanoyl-[acyl-carrier protein] + UDP-N-acetyl-alpha-D-glucosamine <=> Acyl-carrier protein + UDP-3-O-(3-hydroxytetradecanoyl)-N-acetylglucosamine (R04567, EC 2.3.1.129). Catalysed by UDP-N-acetylglucosamine acyltransferase: lpxA (FH974_03130).
(2) UDP-3-O-(3-hydroxytetradecanoyl)-N-acetylglucosamine <=> UDP-3-O-(3-hydroxytetradecanoyl)-D-glucosamine. UDP-3-O-(3-hydroxytetradecanoyl)-N-acetylglucosamine + H2O <=> UDP-3-O-(3-hydroxytetradecanoyl)-D-glucosamine + Acetate (R04587, EC 3.5.1.108). Catalysed by UDP-3-O-[3-hydroxymyristoyl] N-acetylglucosamine deacetylase: lpxC (FH974_01875).
(3) UDP-3-O-(3-hydroxytetradecanoyl)-D-glucosamine <=> UDP-2,3-bis(3-hydroxytetradecanoyl)glucosamine. UDP-3-O-(3-hydroxytetradecanoyl)-D-glucosamine + (3R)-3-Hydroxytetradecanoyl-[acyl-carrier protein] <=> UDP-2,3-bis(3-hydroxytetradecanoyl)glucosamine + Acyl-carrier protein (R04550, EC 2.3.1.191). Catalysed by UDP-3-O-[3-hydroxymyristoyl] glucosamine N-acyltransferase: lpxD (FH974_03120).
(4) UDP-2,3-bis(3-hydroxytetradecanoyl)glucosamine <=> Lipid X. UDP-2,3-bis(3-hydroxytetradecanoyl)glucosamine + H2O <=> UMP + Lipid X (R04549, EC 3.6.1.54). Catalysed by UDP-2,3-diacylglucosamine hydrolase: lpxH (FH974_04975).
(5) UDP-2,3-bis(3-hydroxytetradecanoyl)glucosamine + Lipid X <=> Lipid A disaccharide. UDP-2,3-bis(3-hydroxytetradecanoyl)glucosamine + Lipid X <=> UDP + Lipid A disaccharide (R04606, EC 2.4.1.182). Catalysed by lipid-A-disaccharide synthase: lpxB (FH974_03135).
(6) Lipid A disaccharide <=> 2,3,2'3'-Tetrakis(3-hydroxytetradecanoyl)-D-glucosaminyl-1,6-beta-D-glucosamine 1,4'-bisphosphate. ATP + Lipid A disaccharide <=> ADP + 2,3,2'3'-Tetrakis(3-hydroxytetradecanoyl)-D-glucosaminyl-1,6-beta-D-glucosamine 1,4'-bisphosphate (R04657, EC 2.7.1.130). Catalysed by tetraacyldisaccharide 4'-kinase: lpxK (FH974_10135).
(7) 2,3,2'3'-Tetrakis(3-hydroxytetradecanoyl)-D-glucosaminyl-1,6-beta-D-glucosamine 1,4'-bisphosphate <=> 3-Deoxy-D-manno-octulosonyl-lipid IV(A). 2,3,2'3'-Tetrakis(3-hydroxytetradecanoyl)-D-glucosaminyl-1,6-beta-D-glucosamine 1,4'-bisphosphate + CMP-3-deoxy-D-manno-octulosonate <=> 3-Deoxy-D-manno-octulosonyl-lipid IV(A) + CMP (R04658, EC 2.4.99.12). Catalysed by 3-deoxy-D-manno-octulosonic-acid transferase: waaA (FH974_00765).
(8) 3-Deoxy-D-manno-octulosonyl-lipid IV(A) <=> KDO2-lipid IVA. 3-Deoxy-D-manno-octulosonyl-lipid IV(A) + CMP-3-deoxy-D-manno-octulosonate <=> KDO2-lipid IVA + CMP (R05074, EC 2.4.99.13). Catalysed by 3-deoxy-D-manno-octulosonic-acid transferase: waaA.
(9) KDO2-lipid IVA <=> Lauroyl-KDO2-lipid IV(A). Dodecanoyl-[acyl-carrier protein] + KDO2-lipid IVA <=> Lauroyl-KDO2-lipid IV(A) + Acyl-carrier protein (R05146, EC 2.3.1.241). Catalysed by Kdo2-lipid IVA lauroyltransferase/acyltransferase: lpxL (FH974_08645).
(10) Lauroyl-KDO2-lipid IV(A) <=> KDO2-lipid A. Tetradecanoyl-[acp] + Lauroyl-KDO2-lipid IV(A) <=> KDO2-lipid A + Acyl-carrier protein (R05075, EC 2.3.1.243). Catalysed by lauroyl-Kdo2-lipid IVA myristoyltransferase: lpxM (FH974_00820).

Reaction sequence 11
(1) L-Aspartate <=> 4-Phospho-L-aspartate. ATP + L-Aspartate <=> ADP + 4-Phospho-L-aspartate (R00480, EC 2.7.2.4). Catalysed by aspartate kinase: lysC (FH974_01460), FH974_02625, FH974_24520; bifunctional aspartokinase / homoserine dehydrogenase 1: thrA (FH974_13245); bifunctional aspartokinase / homoserine dehydrogenase 2: FH974_00995.
(2) 4-Phospho-L-aspartate <=> L-Aspartate 4-semialdehyde. L-Aspartate 4-semialdehyde + Orthophosphate + NADP+ <=> 4-Phospho-L-aspartate + NADPH + H+ (R02291, EC 1.2.1.11). Catalysed by aspartate-semialdehyde dehydrogenase: asd (FH974_10630), FH974_11240.
(3) L-Aspartate 4-semialdehyde <=> (2S,4S)-4-Hydroxy-2,3,4,5-tetrahydrodipicolinate. L-Aspartate 4-semialdehyde + Pyruvate <=> (2S,4S)-4-Hydroxy-2,3,4,5-tetrahydrodipicolinate + H2O (R10147, EC 4.3.3.7). Catalysed by 4-hydroxy-tetrahydrodipicolinate synthase: dapA (FH974_03465), FH974_09630, dapA (FH974_23615).
(4) (2S,4S)-4-Hydroxy-2,3,4,5-tetrahydrodipicolinate <=> 2,3,4,5-Tetrahydrodipicolinate. 2,3,4,5-Tetrahydrodipicolinate + NAD+ + H2O <=> (2S,4S)-4-Hydroxy-2,3,4,5-tetrahydrodipicolinate + NADH + H+ (R04198, EC 1.17.1.8). Catalysed by 4-hydroxy-tetrahydrodipicolinate reductase: dapB (FH974_13030). Alternatively: 2,3,4,5-Tetrahydrodipicolinate + NADP+ + H2O <=> (2S,4S)-4-Hydroxy-2,3,4,5-tetrahydrodipicolinate + NADPH + H+ (R04199, EC 1.17.1.8). Catalysed by 4-hydroxy-tetrahydrodipicolinate reductase: dapB.
(5) 2,3,4,5-Tetrahydrodipicolinate <=> N-Succinyl-2-L-amino-6-oxoheptanedioate. Succinyl-CoA + 2,3,4,5-Tetrahydrodipicolinate + H2O <=> CoA + N-Succinyl-2-L-amino-6-oxoheptanedioate (R04365, EC 2.3.1.117). Catalysed by 2,3,4,5-tetrahydropyridine-2,6-dicarboxylate N-succinyltransferase: dapD (FH974_02890).
(6) N-Succinyl-2-L-amino-6-oxoheptanedioate <=> N-Succinyl-LL-2,6-diaminoheptanedioate. N-Succinyl-LL-2,6-diaminoheptanedioate + 2-Oxoglutarate <=> N-Succinyl-2-L-amino-6-oxoheptanedioate + L-Glutamate (R04475, EC 2.6.1.17). Catalysed by acetylornithine/N-succinyldiaminopimelate aminotransferase: FH974_01130.
(7) N-Succinyl-LL-2,6-diaminoheptanedioate <=> LL-2,6-Diaminoheptanedioate. N-Succinyl-LL-2,6-diaminoheptanedioate + H2O <=> Succinate + LL-2,6-Diaminoheptanedioate (R02734, EC 3.5.1.18). Catalysed by succinyl-diaminopimelate desuccinylase: FH974_04045, dapE (FH974_11975).
(8) LL-2,6-Diaminoheptanedioate <=> meso-2,6-Diaminoheptanedioate (R02735, EC 5.1.1.7). Catalysed by diaminopimelate epimerase: dapF (FH974_15470).
(9) meso-2,6-Diaminoheptanedioate <=> L-Lysine. meso-2,6-Diaminoheptanedioate <=> L-Lysine + CO2 (R00451, EC 4.1.1.20). Catalysed by diaminopimelate decarboxylase: lysA (FH974_15475).

Reaction sequence 12 (genes listed for only part of it)
(1) L-Aspartate <=> 4-Phospho-L-aspartate. Reaction R00480 (lysC, FH974_02625, FH974_24520, thrA, FH974_00995), as in step 1 of reaction sequence 11.
(2) 4-Phospho-L-aspartate <=> L-Aspartate 4-semialdehyde. Reaction R02291 (asd, FH974_11240), as in step 2 of reaction sequence 11.
(3) L-Aspartate 4-semialdehyde <=> L-Homoserine. L-Homoserine + NAD+ <=> L-Aspartate 4-semialdehyde + NADH + H+ (R01773, EC 1.1.1.3). Catalysed by bifunctional aspartokinase / homoserine dehydrogenase 1: thrA; bifunctional aspartokinase / homoserine dehydrogenase 2: FH974_00995. Alternatively: L-Homoserine + NADP+ <=> L-Aspartate 4-semialdehyde + NADPH + H+ (R01775, EC 1.1.1.3). Catalysed by bifunctional aspartokinase / homoserine dehydrogenase 1: thrA; bifunctional aspartokinase / homoserine dehydrogenase 2: FH974_00995.
(4) L-Homoserine <=> O-Succinyl-L-homoserine. Succinyl-CoA + L-Homoserine <=> CoA + O-Succinyl-L-homoserine (R01777, EC 2.3.1.46). Catalysed by homoserine O-succinyltransferase/O-acetyltransferase: metA (FH974_01445).
(5) O-Succinyl-L-homoserine <=> L-Cystathionine. O-Succinyl-L-homoserine + L-Cysteine <=> L-Cystathionine + Succinate (R03260, EC 2.5.1.48). Catalysed by cystathionine gamma-synthase: FH974_00990.
(6) From the product of step 3: L-Homoserine <=> O-Phospho-L-homoserine. ATP + L-Homoserine <=> ADP + O-Phospho-L-homoserine (R01771, EC 2.7.1.39). Catalysed by homoserine kinase: thrB (FH974_13240).
(7) O-Phospho-L-homoserine <=> L-Cystathionine. Reaction R13363.
(8) L-Cystathionine <=> L-Homocysteine. L-Cystathionine + H2O <=> L-Homocysteine + Ammonia + Pyruvate (R01286, EC 4.4.1.13). Catalysed by cysteine-S-conjugate beta-lyase: FH974_17225; cysteine-S-conjugate beta-lyase: FH974_05020.
(9) L-Homocysteine <=> L-Methionine. 5-Methyltetrahydrofolate + L-Homocysteine <=> Tetrahydrofolate + L-Methionine (R00946, EC 2.1.1.13). Catalysed by 5-methyltetrahydrofolate--homocysteine methyltransferase: metH (FH974_01455). Alternatively: 5-Methyltetrahydropteroyltri-L-glutamate + L-Homocysteine <=> Tetrahydropteroyltri-L-glutamate + L-Methionine (R04405, EC 2.1.1.14). Catalysed by 5-methyltetrahydropteroyltriglutamate--homocysteine methyltransferase: metE (FH974_06525), FH974_23445.

Reaction sequence 13
(1) GTP <=> 2,5-Diamino-6-(5-phospho-D-ribosylamino)pyrimidin-4(3H)-one. GTP + 4 H2O <=> Formate + 2,5-Diamino-6-(5-phospho-D-ribosylamino)pyrimidin-4(3H)-one + 2 Orthophosphate (R00425, EC 3.5.4.25). Catalysed by GTP cyclohydrolase II: FH974_09125, ribA (FH974_17490); 3,4-dihydroxy 2-butanone 4-phosphate synthase / GTP cyclohydrolase II: ribB (FH974_24245), ribB (FH974_12180).
(2) 2,5-Diamino-6-(5-phospho-D-ribosylamino)pyrimidin-4(3H)-one <=> 5-Amino-6-(5'-phosphoribosylamino)uracil. 2,5-Diamino-6-(5-phospho-D-ribosylamino)pyrimidin-4(3H)-one + H2O <=> 5-Amino-6-(5'-phosphoribosylamino)uracil + Ammonia (R03459, EC 3.5.4.26). Catalysed by diaminohydroxyphosphoribosylaminopyrimidine deaminase / 5-amino-6-(5-phosphoribosylamino)uracil reductase: ribD (FH974_12190).
(3) 5-Amino-6-(5'-phosphoribosylamino)uracil <=> 5-Amino-6-(5'-phospho-D-ribitylamino)uracil. 5-Amino-6-(5'-phospho-D-ribitylamino)uracil + NADP+ <=> 5-Amino-6-(5'-phosphoribosylamino)uracil + NADPH + H+ (R03458, EC 1.1.1.193). Catalysed by diaminohydroxyphosphoribosylaminopyrimidine deaminase / 5-amino-6-(5-phosphoribosylamino)uracil reductase: ribD.
(4) 5-Amino-6-(5'-phospho-D-ribitylamino)uracil <=> 5-Amino-6-(1-D-ribitylamino)uracil. 5-Amino-6-(5'-phospho-D-ribitylamino)uracil + H2O <=> 5-Amino-6-(1-D-ribitylamino)uracil + Orthophosphate (R07280, EC 3.1.3.104). Catalysed by FMN hydrolase / 5-amino-6-(5-phospho-D-ribitylamino)uracil phosphatase: yigB (FH974_15455).
(5) New starting compound: D-Ribulose 5-phosphate <=> L-3,4-Dihydroxybutan-2-one 4-phosphate. D-Ribulose 5-phosphate <=> L-3,4-Dihydroxybutan-2-one 4-phosphate + Formate (R07281, EC 4.1.99.12). Catalysed by 3,4-dihydroxy 2-butanone 4-phosphate synthase: ribB (FH974_20325), ribB; 3,4-dihydroxy 2-butanone 4-phosphate synthase / GTP cyclohydrolase II: ribB.
(6) 5-Amino-6-(1-D-ribitylamino)uracil + L-3,4-Dihydroxybutan-2-one 4-phosphate <=> 6,7-Dimethyl-8-(D-ribityl)lumazine. 5-Amino-6-(1-D-ribitylamino)uracil + L-3,4-Dihydroxybutan-2-one 4-phosphate <=> 6,7-Dimethyl-8-(D-ribityl)lumazine + 2 H2O + Orthophosphate (R04457, EC 2.5.1.78). Catalysed by 6,7-dimethyl-8-ribityllumazine synthase: ribE (FH974_12175).
(7) 6,7-Dimethyl-8-(D-ribityl)lumazine <=> Riboflavin. 2 6,7-Dimethyl-8-(D-ribityl)lumazine <=> Riboflavin + 5-Amino-6-(1-D-ribitylamino)uracil (R00066, EC 2.5.1.9). Catalysed by riboflavin synthase: FH974_05945, FH974_07060, FH974_12185.
(8) Riboflavin <=> FMN. ATP + Riboflavin <=> ADP + FMN (R00549, EC 2.7.1.26). Catalysed by riboflavin kinase / FMN adenylyltransferase: ribF (FH974_13055).
(9) FMN <=> FAD. ATP + FMN <=> Diphosphate + FAD (R00161, EC 2.7.7.2). Catalysed by riboflavin kinase / FMN adenylyltransferase: ribF.

Reaction sequence 14
(1) Chorismate <=> Isochorismate (R01717, EC 5.4.4.2). Catalysed by isochorismate synthase: FH974_12630; menaquinone-specific isochorismate synthase: FH974_11085.
(2) Isochorismate <=> 2-Succinyl-5-enolpyruvyl-6-hydroxy-3-cyclohexene-1-carboxylate. Isochorismate + 2-Oxoglutarate <=> 2-Succinyl-5-enolpyruvyl-6-hydroxy-3-cyclohexene-1-carboxylate + CO2 (R08165, EC 2.2.1.9). Catalysed by 2-succinyl-5-enolpyruvyl-6-hydroxy-3-cyclohexene-1-carboxylate synthase: FH974_11080.
(3) 2-Succinyl-5-enolpyruvyl-6-hydroxy-3-cyclohexene-1-carboxylate <=> (1R,6R)-6-Hydroxy-2-succinylcyclohexa-2,4-diene-1-carboxylate. 2-Succinyl-5-enolpyruvyl-6-hydroxy-3-cyclohexene-1-carboxylate <=> (1R,6R)-6-Hydroxy-2-succinylcyclohexa-2,4-diene-1-carboxylate + Pyruvate (R08166, EC 4.2.99.20). Catalysed by 2-succinyl-6-hydroxy-2,4-cyclohexadiene-1-carboxylate synthase: menH (FH974_11075).
(4) (1R,6R)-6-Hydroxy-2-succinylcyclohexa-2,4-diene-1-carboxylate <=> 2-Succinylbenzoate. 2-Succinylbenzoate + H2O <=> (1R,6R)-6-Hydroxy-2-succinylcyclohexa-2,4-diene-1-carboxylate (R04031, EC 4.2.1.113). Catalysed by o-succinylbenzoate synthase: menC (FH974_11070).
(5) 2-Succinylbenzoate <=> 2-Succinylbenzoyl-CoA. ATP + 2-Succinylbenzoate + CoA <=> AMP + Diphosphate + 2-Succinylbenzoyl-CoA (R04030, EC 6.2.1.26). Catalysed by o-succinylbenzoate---CoA ligase: menE (FH974_11065).
(6) 2-Succinylbenzoyl-CoA <=> 1,4-Dihydroxy-2-naphthoyl-CoA. 2-Succinylbenzoyl-CoA <=> 1,4-Dihydroxy-2-naphthoyl-CoA + H2O (R07263, EC 4.1.3.36). Catalysed by naphthoate synthase: FH974_07385.
(7) 1,4-Dihydroxy-2-naphthoyl-CoA <=> 1,4-Dihydroxy-2-naphthoate. 1,4-Dihydroxy-2-naphthoyl-CoA + H2O <=> 1,4-Dihydroxy-2-naphthoate + CoA (R07262, EC 3.1.2.28). Catalysed by 1,4-dihydroxy-2-naphthoyl-CoA hydrolase: FH974_22160.
(8) 1,4-Dihydroxy-2-naphthoate + all-trans-Polyprenyl diphosphate <=> Demethylmenaquinol. all-trans-Polyprenyl diphosphate + 1,4-Dihydroxy-2-naphthoate <=> Demethylmenaquinol + Diphosphate + CO2 (R10757, EC 2.5.1.74). Catalysed by 1,4-dihydroxy-2-naphthoate polyprenyltransferase: FH974_00945.
(9) Demethylmenaquinol <=> Menaquinol. Demethylmenaquinol + S-Adenosyl-L-methionine <=> Menaquinol + S-Adenosyl-L-homocysteine (R09736, EC 2.1.1.163). Catalysed by demethylmenaquinone methyltransferase / 2-methoxy-6-polyprenyl-1,4-benzoquinol methylase: ubiE (FH974_00250).

Reaction sequence 15
(1) Chorismate <=> 4-Hydroxybenzoate. 4-Hydroxybenzoate + Pyruvate <=> Chorismate (R01302, EC 4.1.3.40). Catalysed by chorismate lyase: FH974_00530.
(2) 4-Hydroxybenzoate + all-trans-Polyprenyl diphosphate <=> 4-Hydroxy-3-polyprenylbenzoate. all-trans-Polyprenyl diphosphate + 4-Hydroxybenzoate <=> 4-Hydroxy-3-polyprenylbenzoate + Diphosphate (R05000, EC 2.5.1.39). Catalysed by 4-hydroxybenzoate polyprenyltransferase: ubiA (FH974_00535).
(3) 4-Hydroxy-3-polyprenylbenzoate <=> 2-Polyprenylphenol. 2-Polyprenylphenol + CO2 <=> 4-Hydroxy-3-polyprenylbenzoate (R04985, EC 4.1.1.98). Catalysed by 4-hydroxy-3-polyprenylbenzoate decarboxylase: ubiD (FH974_00335); flavin prenyltransferase: FH974_14055.
(4) 2-Polyprenylphenol <=> 2-Polyprenyl-6-hydroxyphenol. 2-Polyprenylphenol + NADPH + H+ + Oxygen <=> 2-Polyprenyl-6-hydroxyphenol + NADP+ + H2O (R08768, EC 1.14.13.240). Catalysed by 2-polyprenylphenol 6-hydroxylase: FH974_02410.
(5) 2-Polyprenyl-6-hydroxyphenol <=> 2-Polyprenyl-6-methoxyphenol. 2-Polyprenyl-6-hydroxyphenol + S-Adenosyl-L-methionine <=> 2-Polyprenyl-6-methoxyphenol + S-Adenosyl-L-homocysteine (R08769, EC 2.1.1.222). Catalysed by 2-polyprenyl-6-hydroxyphenyl methylase / 3-demethylubiquinone-9 3-methyltransferase: ubiG (FH974_05460).
(6) 2-Polyprenyl-6-methoxyphenol <=> 2-Methoxy-6-all-trans-polyprenyl-1,4-benzoquinol. 2-Polyprenyl-6-methoxyphenol + Oxygen <=> 2-Methoxy-6-all-trans-polyprenyl-1,4-benzoquinol + H2O (R12658, EC 1.14.13.-). Catalysed by 2-octaprenyl-6-methoxyphenol hydroxylase: ubiH (FH974_02405).
(7) 2-Methoxy-6-all-trans-polyprenyl-1,4-benzoquinol <=> 5-Methoxy-2-methyl-3-(all-trans-polyprenyl)benzene-1,4-diol. S-Adenosyl-L-methionine + 2-Methoxy-6-all-trans-polyprenyl-1,4-benzoquinol <=> S-Adenosyl-L-homocysteine + 5-Methoxy-2-methyl-3-(all-trans-polyprenyl)benzene-1,4-diol (R09737, EC 2.1.1.201). Catalysed by demethylmenaquinone methyltransferase / 2-methoxy-6-polyprenyl-1,4-benzoquinol methylase: ubiE.
(8) 5-Methoxy-2-methyl-3-(all-trans-polyprenyl)benzene-1,4-diol <=> 3-Demethylubiquinol. 5-Methoxy-2-methyl-3-(all-trans-polyprenyl)benzene-1,4-diol + Reduced acceptor + Oxygen <=> 3-Demethylubiquinol + Acceptor + H2O (R12067, EC 1.14.99.60). Catalysed by 3-demethoxyubiquinol 3-hydroxylase: FH974_03575.
(9) 3-Demethylubiquinol <=> Ubiquinol. S-Adenosyl-L-methionine + 3-Demethylubiquinol <=> S-Adenosyl-L-homocysteine + Ubiquinol (R12657, EC 2.1.1.64). Catalysed by 2-polyprenyl-6-hydroxyphenyl methylase / 3-demethylubiquinone-9 3-methyltransferase: ubiG.

Reaction sequence 16
(1) D-Glyceraldehyde 3-phosphate + Pyruvate <=> 1-Deoxy-D-xylulose 5-phosphate. Pyruvate + D-Glyceraldehyde 3-phosphate <=> 1-Deoxy-D-xylulose 5-phosphate + CO2 (R05636, EC 2.2.1.7). Catalysed by 1-deoxy-D-xylulose-5-phosphate synthase: dxs (FH974_12155).
(2) 1-Deoxy-D-xylulose 5-phosphate <=> 2-C-Methyl-D-erythritol 4-phosphate. 2-C-Methyl-D-erythritol 4-phosphate + NADP+ <=> 1-Deoxy-D-xylulose 5-phosphate + NADPH + H+ (R05688, EC 1.1.1.267). Catalysed by 1-deoxy-D-xylulose-5-phosphate reductoisomerase: ispC (FH974_03100).
(3) 2-C-Methyl-D-erythritol 4-phosphate <=> 4-(Cytidine 5'-diphospho)-2-C-methyl-D-erythritol. 2-C-Methyl-D-erythritol 4-phosphate + CTP <=> 4-(Cytidine 5'-diphospho)-2-C-methyl-D-erythritol + Diphosphate (R05633, EC 2.7.7.60). Catalysed by 2-C-methyl-D-erythritol 4-phosphate cytidylyltransferase: ispD (FH974_02565).
(4) 4-(Cytidine 5'-diphospho)-2-C-methyl-D-erythritol <=> 2-Phospho-4-(cytidine 5'-diphospho)-2-C-methyl-D-erythritol. 4-(Cytidine 5'-diphospho)-2-C-methyl-D-erythritol + ATP <=> 2-Phospho-4-(cytidine 5'-diphospho)-2-C-methyl-D-erythritol + ADP (R05634, EC 2.7.1.148). Catalysed by 4-diphosphocytidyl-2-C-methyl-D-erythritol kinase: ispE (FH974_03715).
(5) 2-Phospho-4-(cytidine 5'-diphospho)-2-C-methyl-D-erythritol <=> 2-C-Methyl-D-erythritol 2,4-cyclodiphosphate. 2-Phospho-4-(cytidine 5'-diphospho)-2-C-methyl-D-erythritol <=> 2-C-Methyl-D-erythritol 2,4-cyclodiphosphate + CMP (R05637, EC 4.6.1.12). Catalysed by 2-C-methyl-D-erythritol 2,4-cyclodiphosphate synthase: ispF (FH974_02570).
(6) 2-C-Methyl-D-erythritol 2,4-cyclodiphosphate <=> 1-Hydroxy-2-methyl-2-butenyl 4-diphosphate. 2-C-Methyl-D-erythritol 2,4-cyclodiphosphate + 2 Reduced ferredoxin <=> 1-Hydroxy-2-methyl-2-butenyl 4-diphosphate + H2O + 2 Oxidized ferredoxin (R08689, EC 1.17.7.1). Catalysed by (E)-4-hydroxy-3-methylbut-2-enyl-diphosphate synthase: ispG (FH974_12325). Alternatively: 1-Hydroxy-2-methyl-2-butenyl 4-diphosphate + H2O + Oxidized flavodoxin <=> 2-C-Methyl-D-erythritol 2,4-cyclodiphosphate + Reduced flavodoxin (R10859, EC 1.17.7.3). Catalysed by (E)-4-hydroxy-3-methylbut-2-enyl-diphosphate synthase: ispG.
(7) 1-Hydroxy-2-methyl-2-butenyl 4-diphosphate <=> Isopentenyl diphosphate. 1-Hydroxy-2-methyl-2-butenyl 4-diphosphate + 2 Reduced ferredoxin + 2 H+ <=> Isopentenyl diphosphate + 2 Oxidized ferredoxin + H2O (R05884, EC 1.17.7.4). Catalysed by 4-hydroxy-3-methylbut-2-en-1-yl diphosphate reductase: ispH (FH974_13035).
(8) Isopentenyl diphosphate <=> Dimethylallyl diphosphate (R01123, EC 5.3.3.2). Catalysed by isopentenyl-diphosphate Delta-isomerase: idi (FH974_13630).

Reaction sequence 17 (genes listed for only part of it)
(1) Sulfur-carrier protein <=> Adenylyl-[sulfur-carrier protein]. Sulfur-carrier protein + ATP <=> Adenylyl-[sulfur-carrier protein] + Diphosphate (R07459, EC 2.7.7.73). Catalysed by sulfur carrier protein ThiS adenylyltransferase: FH974_00205.
(2) Adenylyl-[sulfur-carrier protein] <=> Thiocarboxy-[sulfur-carrier protein]. [Enzyme]-S-sulfanylcysteine + Adenylyl-[sulfur-carrier protein] + Reduced acceptor <=> AMP + Thiocarboxy-[sulfur-carrier protein] + [Enzyme]-cysteine + Acceptor (R07461, EC 2.8.1.4). Catalysed by tRNA uracil 4-sulfurtransferase: thiI (FH974_12130).
(3) New starting compound: L-Tyrosine <=> Iminoglycine. L-Tyrosine + S-Adenosyl-L-methionine + Reduced acceptor <=> Iminoglycine + 4-Cresol + 5'-Deoxyadenosine + L-Methionine + Acceptor (R10246, EC 4.1.99.19). Catalysed by 2-iminoacetate synthase: thiH (FH974_00220).
(4) 1-Deoxy-D-xylulose 5-phosphate + Iminoglycine + Thiocarboxy-[sulfur-carrier protein] <=> 2-[(2R,5Z)-2-Carboxy-4-methylthiazol-5(2H)-ylidene]ethyl phosphate. 1-Deoxy-D-xylulose 5-phosphate + Iminoglycine + Thiocarboxy-[sulfur-carrier protein] <=> 2-[(2R,5Z)-2-Carboxy-4-methylthiazol-5(2H)-ylidene]ethyl phosphate + Sulfur-carrier protein + 2 H2O (R10247, EC 2.8.1.10). Catalysed by thiazole synthase: FH974_00215.
(5) 2-[(2R,5Z)-2-Carboxy-4-methylthiazol-5(2H)-ylidene]ethyl phosphate <=> 2-(2-Carboxy-4-methylthiazol-5-yl)ethyl phosphate. Reaction R09977.
(6) New starting compound: Aminoimidazole ribotide <=> 4-Amino-2-methyl-5-(phosphooxymethyl)pyrimidine. Aminoimidazole ribotide + S-Adenosyl-L-methionine <=> 4-Amino-2-methyl-5-(phosphooxymethyl)pyrimidine + 5'-Deoxyadenosine + L-Methionine + Formate + CO (R03472, EC 4.1.99.17). Catalysed by phosphomethylpyrimidine synthase: thiC (FH974_00195).
(7) 4-Amino-2-methyl-5-(phosphooxymethyl)pyrimidine <=> 4-Amino-5-hydroxymethyl-2-methylpyrimidine diphosphate. ATP + 4-Amino-2-methyl-5-(phosphooxymethyl)pyrimidine <=> ADP + 4-Amino-5-hydroxymethyl-2-methylpyrimidine diphosphate (R04509, EC 2.7.4.7). Catalysed by hydroxymethylpyrimidine/phosphomethylpyrimidine kinase: thiD (FH974_22060).
(8) 4-Amino-5-hydroxymethyl-2-methylpyrimidine diphosphate + 2-(2-Carboxy-4-methylthiazol-5-yl)ethyl phosphate <=> Thiamin monophosphate. 4-Amino-5-hydroxymethyl-2-methylpyrimidine diphosphate + 2-(2-Carboxy-4-methylthiazol-5-yl)ethyl phosphate <=> Thiamin monophosphate + Diphosphate + CO2 (R10712, EC 2.5.1.3). Catalysed by thiamine-phosphate pyrophosphorylase: thiE (FH974_00200), thiE (FH974_09935).
(9) Thiamin monophosphate <=> Thiamin diphosphate. ATP + Thiamin monophosphate <=> ADP + Thiamin diphosphate (R00617, EC 2.7.4.16). Catalysed by thiamine-monophosphate kinase: thiL (FH974_12165).

Reaction sequence 18
(1) ADP <=> dADP. dADP + Thioredoxin disulfide + H2O <=> Thioredoxin + ADP (R02017, EC 1.17.4.1). Catalysed by ribonucleoside-diphosphate reductase alpha chain: nrdA (FH974_05450), FH974_07215, nrdA (FH974_19590); ribonucleoside-diphosphate reductase beta chain: nrdB (FH974_05445), nrdB (FH974_19595).
(2) dADP <=> dATP. ATP + dADP <=> ADP + dATP (R01137, EC 2.7.4.6). Catalysed by nucleoside-diphosphate kinase: ndk (FH974_12345).

Name of this pathway: Metabolic pathways - Photobacterium ganghwense
KEGG pathway pgh01100
